657316.3 (emmamglass/Bacterial_Pathogens_GENRE_Database): Sphingolipid metabolism
Organism: Megamonas hypermegale ART12/1
4 reactions and 11 genes.
The model file names no subsystems; reactions are grouped by the subsystem or pathway that their identifiers have in BiGG, VMH, KEGG or MetaCyc, so a group may be only a fragment of its pathway.
Gene identifiers with a prefix, such as fmg:HYN48_03960, appear to be sequence matches in KEGG and can belong to other species.

1. R06099, EC 3.2.1.23
   LacCer + H2O ⇌ alpha-D-Galactose + Glucocerebroside  (cytosol)
   Genes: fmg:HYN48_03960 or mhg:MHY_01570 or fgg:FSB75_17425

2. D-Glucosyl-N-acylsphingosine glucohydrolase, EC 3.2.1.45
   Glucocerebroside + H2O ⇌ Ceramide + ALPHA-D-GLUCOSE  (cytosol)
   Genes: bco:Bcell_3504

3. Sulfatide sulfohydrolase, EC 3.1.6.1, 3.1.6.8
   Sulfatide + H2O ⇌ Cerebroside + Sulfate + H+  (cytosol)
   Genes: vir:X953_15095 or pcay:FRD00_07775

4. Digalactosylceramide galactohydrolase, EC 3.2.1.22
   Digalactosylceramide + H2O ⇌ beta D-Galactose + Cerebroside  (cytosol)
   Genes: mfun:GXM21_07200 or rum:CK1_15360 or mhg:MHY_28160 or mhg:MHY_27260 or mhg:MHY_17160

Genes: bco:Bcell_3504, fmg:HYN48_03960, mhg:MHY_01570, fgg:FSB75_17425, vir:X953_15095, pcay:FRD00_07775, mfun:GXM21_07200, rum:CK1_15360, mhg:MHY_28160, mhg:MHY_27260, mhg:MHY_17160